Path2Models BMID000000140384: Glycolysis / Gluconeogenesis
Organism: Mycobacterium africanum (strain GM041182)
39 reactions and 68 genes.
The model assigns no subsystems; reactions are grouped by the KEGG pathway of their KEGG reaction, so a group may be only a fragment of its pathway. Arrows are two-way because the pipeline did not curate directions.

- D-fructofuranose 1,6-bisphosphate(4-) ⇌ D-glyceraldehyde 3-phosphate + glycerone phosphate in the intracellular. D-fructose-1,6-bisphosphate D-glyceraldehyde-3-phosphate-lyase (glycerone-phosphate-forming) (EC 4.1.2.13), encoded by MAF_03650 or MetaCyc_GJCK_366_MONOMER.
- H(+) + NADH(2-) + 3-phosphonato-D-glyceroyl phosphate(4-) ⇌ D-glyceraldehyde 3-phosphate + NAD(+) + phosphate in the intracellular. D-glyceraldehyde-3-phosphate:NAD+ oxidoreductase (phosphorylating) (EC 1.2.1.12, 1.2.1.13, 1.2.1.59), encoded by MAF_14580 or MetaCyc_GJCK_1474_MONOMER.
- glycerone phosphate ⇌ D-glyceraldehyde 3-phosphate in the intracellular. D-glyceraldehyde-3-phosphate aldose-ketose-isomerase (EC 5.3.1.1), encoded by MAF_14600 or MetaCyc_GJCK_1476_MONOMER.
- H(+) + 3-phosphonato-D-glyceroyl phosphate(4-) + NADPH ⇌ NADP(+) + D-glyceraldehyde 3-phosphate + phosphate in the intracellular. D-glyceraldehyde-3-phosphate:NADP+ oxidoreductase (phosphorylating) (EC 1.2.1.13, 1.2.1.59), encoded by MAF_14580.
- H(+) + NADPH + acetaldehyde ⇌ ethanol + NADP(+) in the intracellular. Ethanol:NADP+ oxidoreductase (EC 1.1.1.1, 1.1.1.184, 1.1.1.191, 1.1.1.2, 1.1.1.21, 1.1.1.215, 1.1.1.263, 1.1.1.265, 1.1.1.283, 1.1.1.71, 1.1.1.72, 1.1.1.79, 1.1.1.91), encoded by MAF_07730 or MAF_18840 or MAF_30930 or MetaCyc_GJCK_3074_MONOMER.
- H(+) + NADH(2-) + acetaldehyde ⇌ ethanol + NAD(+) in the intracellular. ethanol:NAD+ oxidoreductase (EC 1.1.1.1, 1.1.1.6, 1.1.1.71, 1.1.1.78), encoded by MAF_07730 or MAF_18840 or MAF_30930 or MetaCyc_GJCK_164_MONOMER or MetaCyc_GJCK_778_MONOMER or MetaCyc_GJCK_1573_MONOMER or MetaCyc_GJCK_1900_MONOMER.
- 2 H(+) + 2 ferrocytochrome c + acetaldehyde ⇌ 2 ferricytochrome c + ethanol in the intracellular. ethanol:cytochrome c oxidoreductase (EC 1.1.2.8), encoded by MAF_07730 or MAF_18840 or MAF_30930.
- 2 H(+) + 2 a reduced cytochrome cL + acetaldehyde ⇌ ethanol + 2 Cytochrome cL in the intracellular. ethanol:cytochrome c oxidoreductase (EC 1.1.2.7), encoded by MAF_07730 or MAF_18840 or MAF_30930.
- H(+) + NADH(2-) + Enzyme N6-(lipoyl)lysine ⇌ dihydrolipoylprotein + NAD(+) in the intracellular. enzyme N6-(dihydrolipoyl)lysine:NAD+ oxidoreductase (EC 1.8.1.4), encoded by MAF_04650 or MAF_08060 or MAF_22260 or MAF_24710 or MAF_24720 or MAF_08520 or MAF_22520 or MAF_25100 or MAF_25110 or MAF_25120.
- dihydrolipoylprotein + acetyl-CoA(4-) ⇌ CoA + [Dihydrolipoyllysine-residue acetyltransferase] S-acetyldihydrolipoyllysine in the intracellular. acetyl-CoA:enzyme N6-(dihydrolipoyl)lysine S-acetyltransferase (EC 2.3.1.12), encoded by MAF_25100 or MAF_04650 or MAF_08060 or MAF_08520 or MAF_22520 or MAF_25110 or MAF_25120.
- H(+) + [Dihydrolipoyllysine-residue acetyltransferase] S-acetyldihydrolipoyllysine + Thiamine diphosphate ⇌ 2-Hydroxyethyl-ThPP + Enzyme N6-(lipoyl)lysine in the intracellular. R03270 (EC 1.2.4.1), encoded by MAF_08520 or MAF_22520 or MAF_25110 or MAF_25120 or MAF_04650 or MAF_08060 or MAF_25100.
- H(+) + H(+) + pyruvate + Thiamine diphosphate ⇌ CO(2) + 2-Hydroxyethyl-ThPP in the intracellular. pyruvate:thiamin diphosphate acetaldehydetransferase (decarboxylating) (EC 1.2.4.1, 2.2.1.6, 4.1.1.1), encoded by MAF_08520 or MAF_22520 or MAF_25110 or MAF_25120 or MAF_18420 or MAF_30080 or MAF_30090 or MAF_34850 or MAF_35220 or MAF_04650 or MAF_08060 or MAF_25100 or MetaCyc_GJCK_2265_MONOMER or MetaCyc_GJCK_2528_MONOMER or MetaCyc_GJCK_2529_MONOMER.
- H(+) + oxaloacetate + GTP ⇌ CO(2) + GDP(2-) + phosphoenolpyruvate in the intracellular. GTP:oxaloacetate carboxy-lyase (adding GTP;phosphoenolpyruvate-forming) (EC 4.1.1.32), encoded by MAF_02120 or MetaCyc_GJCK_212_MONOMER.
- H(+) + CO(2) + phosphoenolpyruvate + IDP ⇌ ITP(3-) + oxaloacetate in the intracellular. ITP:oxaloacetate carboxy-lyase (adding ITP; phosphoenolpyruvate-forming) (EC 4.1.1.32, 4.1.1.49), encoded by MAF_02120.
- CO(2) + ADP + phosphoenolpyruvate ⇌ ATP + oxaloacetate in the intracellular. ATP:oxaloacetate carboxy-lyase (transphosphorylating;phosphoenolpyruvate-forming) (EC 4.1.1.49), encoded by MAF_02120.
- H(+) + CO(2) + reduced ferredoxin + acetyl-CoA(4-) ⇌ CoA + oxidized ferredoxin + pyruvate in the intracellular. pyruvate:ferredoxin 2-oxidoreductase (CoA-acetylating) (EC 1.2.7.-, 1.2.7.1), encoded by MAF_04650 or MAF_08060 or MAF_08520 or MAF_22520 or MAF_25100 or MAF_25110 or MAF_25120.
- pyruvate + ATP ⇌ H(+) + ADP + phosphoenolpyruvate in the intracellular. ATP:pyruvate 2-O-phosphotransferase (EC 2.7.1.40), encoded by MAF_16290 or MAF_24620 or MetaCyc_GJCK_1645_MONOMER.
- H2O + phosphoenolpyruvate ⇌ 2-phospho-D-glycerate in the intracellular. 2-phospho-D-glycerate hydro-lyase (phosphoenolpyruvate-forming) (EC 4.2.1.11), encoded by MAF_10330 or MetaCyc_GJCK_1044_MONOMER.
- 3-phospho-D-glycerate ⇌ 2-phospho-D-glycerate in the intracellular. 2-Phospho-D-glycerate 2,3-phosphomutase (EC 5.4.2.1, 5.4.2.4), encoded by MAF_04930 or MAF_22400 or MAF_24340 or MAF_32230 or MAF_38520 or MetaCyc_GJCK_3877_MONOMER or MetaCyc_GJCK_494_MONOMER or MetaCyc_GJCK_2448_MONOMER or MetaCyc_GJCK_3247_MONOMER.
- H(+) + NADH(2-) + pyruvate ⇌ (S)-lactate + NAD(+) in the intracellular. (S)-Lactate:NAD+ oxidoreductase (EC 1.1.1.27), encoded by MAF_07030 or MAF_18940.
- H2O + acetaldehyde + NAD(+) ⇌ 2 H(+) + NADH(2-) + acetate in the intracellular. Acetaldehyde:NAD+ oxidoreductase (EC 1.17.1.4, 1.2.1.18, 1.2.1.19, 1.2.1.21, 1.2.1.22, 1.2.1.24, 1.2.1.28, 1.2.1.3, 1.2.1.31, 1.2.1.32, 1.2.1.36, 1.2.1.39, 1.2.1.41, 1.2.1.46, 1.2.1.47, 1.2.1.48, 1.2.1.5, 1.2.1.69, 1.2.1.8, 1.5.1.12), encoded by MetaCyc_GJCK_149_MONOMER or MetaCyc_GJCK_785_MONOMER.
- diphosphate(3-) + AMP + acetyl-CoA(4-) ⇌ CoA + acetate + ATP in the intracellular. Acetate:CoA ligase (AMP-forming) (EC 6.2.1.1), encoded by MAF_36740 or MetaCyc_GJCK_3697_MONOMER.
- CoA + acetate + ATP ⇌ acetyl-CoA(4-) + ADP + phosphate in the intracellular. Acetate:CoA ligase (ADP-forming) (EC 6.2.1.13), encoded by MAF_36740.
- H(+) + D-fructofuranose 1,6-bisphosphate(4-) + ADP ⇌ ATP + beta-D-fructofuranose 6-phosphate(2-) in the intracellular. ATP:D-fructose-6-phosphate 1-phosphotransferase (EC 2.7.1.11), encoded by MAF_20440 or MAF_30160 or MAF_11140 or MetaCyc_GJCK_2059_MONOMER or MetaCyc_GJCK_3038_MONOMER.
- H2O + D-fructofuranose 1,6-bisphosphate(4-) ⇌ beta-D-fructofuranose 6-phosphate(2-) + phosphate in the intracellular. D-Fructose-1,6-bisphosphate 1-phosphohydrolase (EC 3.1.3.11), encoded by MAF_11140 or MAF_20440 or MAF_30160 or MetaCyc_GJCK_1126_MONOMER.
- beta-D-fructofuranose 6-phosphate(2-) ⇌ alpha-D-glucose 6-phosphate(2-) in the intracellular. alpha-D-Glucose 6-phosphate ketol-isomerase (EC 5.3.1.9), encoded by MAF_09550 or MetaCyc_GJCK_964_MONOMER.
- alpha-D-glucose 6-phosphate(2-) ⇌ alpha-D-glucose 1-phosphate(2-) in the intracellular. alpha-D-Glucose 1-phosphate 1,6-phosphomutase (EC 5.4.2.10, 5.4.2.2, 5.4.2.5, 5.4.2.6, 5.4.2.8), encoded by MAF_30750 or MetaCyc_GJCK_3098_MONOMER.
- alpha-D-glucose 6-phosphate(2-) ⇌ beta-D-glucose 6-phosphate(2-) in the intracellular. alpha-D-Glucose 6-phosphate ketol-isomerase (EC 5.1.3.15, 5.3.1.9), encoded by MAF_09550.
- beta-D-fructofuranose 6-phosphate(2-) ⇌ beta-D-glucose 6-phosphate(2-) in the intracellular. D-glucose-6-phosphate aldose-ketose-isomerase (EC 5.3.1.9), encoded by MAF_09550 or MetaCyc_GJCK_964_MONOMER.
- H(+) + beta-D-glucose 6-phosphate(2-) + ADP ⇌ beta-D-glucose + ATP in the intracellular. ATP:beta-D-glucose 6-phosphotransferase (EC 2.7.1.1, 2.7.1.2), encoded by MAF_06590 or MAF_27060.
- beta-D-glucose + an oligophosphate ⇌ an oligophosphate + beta-D-glucose 6-phosphate(2-) in the intracellular. Polyphosphate:D-glucose 6-phosphotransferase (EC 2.7.1.63), encoded by MAF_27060 or MAF_06590.
- an oligophosphate + alpha-D-glucose ⇌ an oligophosphate + alpha-D-glucose 6-phosphate(2-) in the intracellular. Polyphosphate:D-glucose 6-phosphotransferase (EC 2.7.1.63), encoded by MAF_27060 or MAF_06590.
- H(+) + alpha-D-glucose 6-phosphate(2-) + ADP ⇌ ATP + alpha-D-glucose in the intracellular. ATP:alpha-D-glucose 6-phosphotransferase (EC 2.7.1.1, 2.7.1.2), encoded by MAF_06590 or MAF_27060.
- H2O + alpha-D-glucose 6-phosphate(2-) ⇌ phosphate + alpha-D-glucose in the intracellular. alpha-D-Glucose 6-phosphate phosphohydrolase (EC 3.1.3.9), encoded by MAF_06590 or MAF_27060.
- H(+) + AMP + alpha-D-glucose 6-phosphate(2-) ⇌ ADP + alpha-D-glucose in the intracellular. ADP:D-glucose 6-phosphotransferase (EC 2.7.1.147), encoded by MAF_06590 or MAF_27060.
- beta-D-glucose ⇌ alpha-D-glucose in the intracellular. D-glucose 1-epimerase (EC 5.1.3.3), no gene assigned.
- H(+) + AMP + beta-D-glucose 6-phosphate(2-) ⇌ beta-D-glucose + ADP in the intracellular. ADP:D-glucose 6-phosphotransferase (EC 2.7.1.147), encoded by MAF_06590 or MAF_27060.
- H(+) + AMP + D-fructofuranose 1,6-bisphosphate(4-) ⇌ ADP + beta-D-fructofuranose 6-phosphate(2-) in the intracellular. ADP:D-fructose-6-phosphate 1-phosphotransferase (EC 2.7.1.146), encoded by MAF_11140 or MAF_20440 or MAF_30160.
- 3-phosphonato-D-glyceroyl phosphate(4-) + ADP ⇌ 3-phospho-D-glycerate + ATP in the intracellular. ATP:3-phospho-D-glycerate 1-phosphotransferase (EC 2.7.2.3), encoded by MAF_14590 or MetaCyc_GJCK_1475_MONOMER.